Fatty acid metabolism - Cellulophaga omnivescoria
KEGG pathway comn01212
Organism: Cellulophaga omnivescoria (Prokaryotes > Bacteria > Bacteroidota > Cellulophaga)
Genes are placed on KEGG's reference pathway by orthology. The organism may not use every step.
Only part of this genome's gene assignments is listed here.
Class: Pathway map

## Fatty acid biosynthesis, elongation (module M00083, complete in this genome)
(1) Acetyl-[acyl-carrier protein] + Malonyl-[acyl-carrier protein] => Acetoacetyl-[acp]. Acetyl-[acyl-carrier protein] + Malonyl-[acyl-carrier protein] <=> Acetoacetyl-[acp] + CO2 + Acyl-carrier protein (R04355, EC 2.3.1.179). Catalysed by 3-oxoacyl-[acyl-carrier-protein] synthase II: fabF (PBN93_06125).
(2) Acetoacetyl-[acp] => (3R)-3-Hydroxybutanoyl-[acyl-carrier protein]. (3R)-3-Hydroxybutanoyl-[acyl-carrier protein] + NADP+ <=> Acetoacetyl-[acp] + NADPH + H+ (R04533, EC 1.1.1.100). Catalysed by 3-oxoacyl-[acyl-carrier protein] reductase: PBN93_01850.
(3) (3R)-3-Hydroxybutanoyl-[acyl-carrier protein] => But-2-enoyl-[acyl-carrier protein]. Reaction R04428.
(4) But-2-enoyl-[acyl-carrier protein] => Butyryl-[acp]. Reaction R04429 or R04430.
(5) Butyryl-[acp] + Malonyl-[acyl-carrier protein] => 3-Oxohexanoyl-[acp]. Butyryl-[acp] + Malonyl-[acyl-carrier protein] <=> 3-Oxohexanoyl-[acp] + CO2 + Acyl-carrier protein (R04952, EC 2.3.1.179). Catalysed by 3-oxoacyl-[acyl-carrier-protein] synthase II: fabF.
(6) 3-Oxohexanoyl-[acp] => (3R)-3-Hydroxyhexanoyl-[acyl-carrier protein]. (3R)-3-Hydroxyhexanoyl-[acyl-carrier protein] + NADP+ <=> 3-Oxohexanoyl-[acp] + NADPH + H+ (R04953, EC 1.1.1.100). Catalysed by 3-oxoacyl-[acyl-carrier protein] reductase: PBN93_01850.
(7) (3R)-3-Hydroxyhexanoyl-[acyl-carrier protein] => trans-Hex-2-enoyl-[acp]. Reaction R04954.
(8) trans-Hex-2-enoyl-[acp] => Hexanoyl-[acp]. Reaction R04955 or R04956.
(9) Hexanoyl-[acp] + Malonyl-[acyl-carrier protein] => 3-Oxooctanoyl-[acp]. Hexanoyl-[acp] + Malonyl-[acyl-carrier protein] <=> 3-Oxooctanoyl-[acp] + CO2 + Acyl-carrier protein (R04957, EC 2.3.1.179). Catalysed by 3-oxoacyl-[acyl-carrier-protein] synthase II: fabF.
(10) 3-Oxooctanoyl-[acp] => (3R)-3-Hydroxyoctanoyl-[acyl-carrier protein]. (3R)-3-Hydroxyoctanoyl-[acyl-carrier protein] + NADP+ <=> 3-Oxooctanoyl-[acp] + NADPH + H+ (R04536, EC 1.1.1.100). Catalysed by 3-oxoacyl-[acyl-carrier protein] reductase: PBN93_01850.
(11) (3R)-3-Hydroxyoctanoyl-[acyl-carrier protein] => trans-Oct-2-enoyl-[acp]. Reaction R04537.
(12) trans-Oct-2-enoyl-[acp] => Octanoyl-[acp]. Reaction R04958 or R04959.
(13) Octanoyl-[acp] + Malonyl-[acyl-carrier protein] => 3-Oxodecanoyl-[acp]. Octanoyl-[acp] + Malonyl-[acyl-carrier protein] <=> 3-Oxodecanoyl-[acp] + CO2 + Acyl-carrier protein (R04960, EC 2.3.1.179). Catalysed by 3-oxoacyl-[acyl-carrier-protein] synthase II: fabF.
(14) 3-Oxodecanoyl-[acp] => (3R)-3-Hydroxydecanoyl-[acyl-carrier protein]. (3R)-3-Hydroxydecanoyl-[acyl-carrier protein] + NADP+ <=> 3-Oxodecanoyl-[acp] + NADPH (R04534, EC 1.1.1.100). Catalysed by 3-oxoacyl-[acyl-carrier protein] reductase: PBN93_01850.
(15) (3R)-3-Hydroxydecanoyl-[acyl-carrier protein] => trans-Dec-2-enoyl-[acp]. Reaction R04535.
(16) trans-Dec-2-enoyl-[acp] => Decanoyl-[acp]. Reaction R04961 or R04962.
(17) Decanoyl-[acp] + Malonyl-[acyl-carrier protein] => 3-Oxododecanoyl-[acp]. Decanoyl-[acp] + Malonyl-[acyl-carrier protein] <=> 3-Oxododecanoyl-[acp] + CO2 + Acyl-carrier protein (R04963, EC 2.3.1.179). Catalysed by 3-oxoacyl-[acyl-carrier-protein] synthase II: fabF.
(18) 3-Oxododecanoyl-[acp] => (3R)-3-Hydroxydodecanoyl-[acyl-carrier protein]. (3R)-3-Hydroxydodecanoyl-[acyl-carrier protein] + NADP+ <=> 3-Oxododecanoyl-[acp] + NADPH + H+ (R04964, EC 1.1.1.100). Catalysed by 3-oxoacyl-[acyl-carrier protein] reductase: PBN93_01850.
(19) (3R)-3-Hydroxydodecanoyl-[acyl-carrier protein] => trans-Dodec-2-enoyl-[acp]. Reaction R04965.
(20) trans-Dodec-2-enoyl-[acp] => Dodecanoyl-[acyl-carrier protein]. Reaction R04724 or R04725.
(21) Dodecanoyl-[acyl-carrier protein] + Malonyl-[acyl-carrier protein] => 3-Oxotetradecanoyl-[acp]. Dodecanoyl-[acyl-carrier protein] + Malonyl-[acyl-carrier protein] <=> 3-Oxotetradecanoyl-[acp] + CO2 + Acyl-carrier protein (R04726, EC 2.3.1.179). Catalysed by 3-oxoacyl-[acyl-carrier-protein] synthase II: fabF.
(22) 3-Oxotetradecanoyl-[acp] => (3R)-3-Hydroxytetradecanoyl-[acyl-carrier protein]. (3R)-3-Hydroxytetradecanoyl-[acyl-carrier protein] + NADP+ <=> 3-Oxotetradecanoyl-[acp] + NADPH + H+ (R04566, EC 1.1.1.100). Catalysed by 3-oxoacyl-[acyl-carrier protein] reductase: PBN93_01850.
(23) (3R)-3-Hydroxytetradecanoyl-[acyl-carrier protein] => trans-Tetradec-2-enoyl-[acp]. Reaction R04568.
(24) trans-Tetradec-2-enoyl-[acp] => Tetradecanoyl-[acp]. Reaction R04966 or R04967.
(25) Tetradecanoyl-[acp] + Malonyl-[acyl-carrier protein] => 3-Oxohexadecanoyl-[acp]. Tetradecanoyl-[acp] + Malonyl-[acyl-carrier protein] <=> 3-Oxohexadecanoyl-[acp] + CO2 + Acyl-carrier protein (R04968, EC 2.3.1.179). Catalysed by 3-oxoacyl-[acyl-carrier-protein] synthase II: fabF.
(26) 3-Oxohexadecanoyl-[acp] => (3R)-3-Hydroxypalmitoyl-[acyl-carrier protein]. (3R)-3-Hydroxypalmitoyl-[acyl-carrier protein] + NADP+ <=> 3-Oxohexadecanoyl-[acp] + NADPH + H+ (R04543, EC 1.1.1.100). Catalysed by 3-oxoacyl-[acyl-carrier protein] reductase: PBN93_01850.
(27) (3R)-3-Hydroxypalmitoyl-[acyl-carrier protein] => trans-Hexadec-2-enoyl-[acp]. Reaction R04544.
(28) trans-Hexadec-2-enoyl-[acp] => Hexadecanoyl-[acp]. Reaction R04969 or R04970.

## Fatty acid biosynthesis, initiation (module M00082, partly present)
(1) Acetyl-CoA => Malonyl-CoA. ATP + Acetyl-CoA + HCO3- <=> ADP + Orthophosphate + Malonyl-CoA (R00742, EC 6.4.1.2). Catalysed by acetyl-CoA carboxylase, biotin carboxylase subunit: accC (PBN93_06195), accC (PBN93_12150); acetyl-CoA carboxylase carboxyl transferase subunit alpha: PBN93_01570; acetyl-CoA carboxylase carboxyl transferase subunit beta: accD (PBN93_03260); acetyl-CoA carboxylase biotin carboxyl carrier protein: accB (PBN93_06200).
(2) Malonyl-CoA => Malonyl-[acyl-carrier protein]. Malonyl-CoA + Acyl-carrier protein <=> CoA + Malonyl-[acyl-carrier protein] (R01626, EC 2.3.1.39). Catalysed by [acyl-carrier-protein] S-malonyltransferase: fabD (PBN93_09440).
(3) From the substrate of step 1: Acetyl-CoA => Acetyl-[acyl-carrier protein]. Reaction R01624.
(4) Acetyl-[acyl-carrier protein] + Malonyl-[acyl-carrier protein] => Acetoacetyl-[acp]. Reaction R04355 (fabF), as in step 1 of module M00083.

## Further reactions
3-Oxopalmitoyl-CoA <=> Tetradecanoyl-CoA + Acetyl-CoA. Tetradecanoyl-CoA + Acetyl-CoA <=> CoA + 3-Oxopalmitoyl-CoA (R03991, EC 2.3.1.16). Catalysed by acetyl-CoA acyltransferase: PBN93_12745.
3-Oxotetradecanoyl-CoA <=> Lauroyl-CoA + Acetyl-CoA. Lauroyl-CoA + Acetyl-CoA <=> CoA + 3-Oxotetradecanoyl-CoA (R03858, EC 2.3.1.16). Catalysed by acetyl-CoA acyltransferase: PBN93_12745.
3-Oxododecanoyl-CoA <=> Decanoyl-CoA + Acetyl-CoA. Decanoyl-CoA + Acetyl-CoA <=> CoA + 3-Oxododecanoyl-CoA (R04742, EC 2.3.1.16). Catalysed by acetyl-CoA acyltransferase: PBN93_12745.
3-Oxodecanoyl-CoA <=> Octanoyl-CoA + Acetyl-CoA. Octanoyl-CoA + Acetyl-CoA <=> CoA + 3-Oxodecanoyl-CoA (R03778, EC 2.3.1.16). Catalysed by acetyl-CoA acyltransferase: PBN93_12745.
3-Oxooctanoyl-CoA <=> Hexanoyl-CoA + Acetyl-CoA. Hexanoyl-CoA + Acetyl-CoA <=> CoA + 3-Oxooctanoyl-CoA (R04747, EC 2.3.1.16). Catalysed by acetyl-CoA acyltransferase: PBN93_12745.
3-Oxohexanoyl-CoA <=> Butanoyl-CoA + Acetyl-CoA. Acetyl-CoA + Butanoyl-CoA <=> CoA + 3-Oxohexanoyl-CoA (R01177, EC 2.3.1.16, 2.3.1.9). Catalysed by acetyl-CoA C-acetyltransferase: PBN93_12135; acetyl-CoA acyltransferase: PBN93_12745.
Acetoacetyl-CoA <=> Acetyl-CoA. 2 Acetyl-CoA <=> CoA + Acetoacetyl-CoA (R00238, EC 2.3.1.16, 2.3.1.9). Catalysed by acetyl-CoA C-acetyltransferase: PBN93_12135; acetyl-CoA acyltransferase: PBN93_12745.
Hexadecanoyl-[acp] => 3-Oxostearoyl-[acp]. Hexadecanoyl-[acp] + Malonyl-[acyl-carrier protein] <=> 3-Oxostearoyl-[acp] + Acyl-carrier protein + CO2 (R07762, EC 2.3.1.179). Catalysed by 3-oxoacyl-[acyl-carrier-protein] synthase II: fabF.
3-Oxostearoyl-[acp] => (3R)-3-Hydroxyoctadecanoyl-[acyl-carrier protein]. 3-Oxostearoyl-[acp] + NADPH + H+ <=> (3R)-3-Hydroxyoctadecanoyl-[acyl-carrier protein] + NADP+ (R07763, EC 1.1.1.100). Catalysed by 3-oxoacyl-[acyl-carrier protein] reductase: PBN93_01850.

## Modules complete in this genome
Fatty acid biosynthesis, elongation (M00083)
